Coenzyme M Biosynthesis in an organism or community that the file does not name
Subsystem of 2015_10_06_model (marichards/methanococcus), a genome-scale metabolic model of an organism or community that the file does not name. It holds 5 reactions and 5 genes.

reaction | equation | compartment | EC | gene rule | PMID
(2R)-O-phospho-3-sulfolactate sulfo-lyase | Sulfite + Phosphoenolpyruvate -> (2R)-Phosphosulfolactate | cytosol | 4.4.1.19 | mmp0273 | -
(R)-2-phospho-3-sulfolactate phosphohydrolase | H2O + (2R)-Phosphosulfolactate -> H+ + Phosphate + (2R)-3-Sulfolactate | cytosol | 3.1.3.71 | mmp0161 | -
(R)-2-hydroxyacid:NAD+ oxidoreductase | NAD + (2R)-3-Sulfolactate <-> H+ + NADH + 3-Sulfopyruvate | cytosol | 1.1.1.272 | mmp1133 | -
sulfopyruvate carboxy-lyase | H+ + 3-Sulfopyruvate -> CO2 + Sulfoacetaldehyde | cytosol | 4.1.1.79 | mmp0411 and mmp1689 | -
Coenzyme M synthesis | H2S + H2 + Sulfoacetaldehyde -> H2O + CoM | cytosol | - | - | -